# Folate biosynthesis - Janthinobacterium sp. 17J80-10
KEGG pathway jaj00790
Organism: Janthinobacterium sp. 17J80-10 (Prokaryotes > Bacteria > Betaproteobacteria > Janthinobacterium)
Projected from a reference pathway through KEGG orthologs, so not all of it need apply to this organism.
Class: Metabolism > Metabolism of cofactors and vitamins

[Tetrahydrofolate biosynthesis, GTP => THF (module M00126, complete in this genome)]
1) GTP => Formamidopyrimidine nucleoside triphosphate. GTP + H2O <=> Formamidopyrimidine nucleoside triphosphate (R00428, EC 3.5.4.16). Catalysed by GTP cyclohydrolase IB: EKL02_16875.
2) Formamidopyrimidine nucleoside triphosphate => 2,5-Diaminopyrimidine nucleoside triphosphate. Formamidopyrimidine nucleoside triphosphate + H2O <=> 2,5-Diaminopyrimidine nucleoside triphosphate + Formate (R05046, EC 3.5.4.16). Catalysed by GTP cyclohydrolase IB: EKL02_16875.
3) 2,5-Diaminopyrimidine nucleoside triphosphate <=> 2,5-Diamino-6-(5'-triphosphoryl-3',4'-trihydroxy-2'-oxopentyl)-amino-4-oxopyrimidine (R05048, EC 3.5.4.16). Catalysed by GTP cyclohydrolase IB: EKL02_16875.
4) 2,5-Diamino-6-(5'-triphosphoryl-3',4'-trihydroxy-2'-oxopentyl)-amino-4-oxopyrimidine => 7,8-Dihydroneopterin 3'-triphosphate. 7,8-Dihydroneopterin 3'-triphosphate + H2O <=> 2,5-Diamino-6-(5'-triphosphoryl-3',4'-trihydroxy-2'-oxopentyl)-amino-4-oxopyrimidine (R04639, EC 3.5.4.16). Catalysed by GTP cyclohydrolase IB: EKL02_16875.
5) 7,8-Dihydroneopterin 3'-triphosphate => Dihydroneopterin phosphate. 7,8-Dihydroneopterin 3'-triphosphate + H2O <=> Dihydroneopterin phosphate + Diphosphate (R04638, EC 3.6.1.67). Catalysed by dihydroneopterin triphosphate diphosphatase: nudB (EKL02_03960).
6) Dihydroneopterin phosphate => 7,8-Dihydroneopterin. Reaction R04621. No gene is listed for this step.
7) 7,8-Dihydroneopterin => 6-(Hydroxymethyl)-7,8-dihydropterin. 7,8-Dihydroneopterin <=> Glycolaldehyde + 6-(Hydroxymethyl)-7,8-dihydropterin (R03504, EC 4.1.2.25). Catalysed by 7,8-dihydroneopterin aldolase/epimerase/oxygenase: EKL02_00075.
8) 6-(Hydroxymethyl)-7,8-dihydropterin => 6-Hydroxymethyl-7,8-dihydropterin diphosphate. ATP + 6-(Hydroxymethyl)-7,8-dihydropterin <=> AMP + 6-Hydroxymethyl-7,8-dihydropterin diphosphate (R03503, EC 2.7.6.3). Catalysed by 2-amino-4-hydroxy-6-hydroxymethyldihydropteridine diphosphokinase: folK (EKL02_05115).
9) From the product of step 7: 6-(Hydroxymethyl)-7,8-dihydropterin => Dihydropteroate. 6-(Hydroxymethyl)-7,8-dihydropterin + 4-Aminobenzoate <=> Dihydropteroate + H2O (R03066, EC 2.5.1.15). Catalysed by dihydropteroate synthase: folP (EKL02_11530).
10) From the product of step 8: 6-Hydroxymethyl-7,8-dihydropterin diphosphate => Dihydropteroate. 6-Hydroxymethyl-7,8-dihydropterin diphosphate + 4-Aminobenzoate <=> Diphosphate + Dihydropteroate (R03067, EC 2.5.1.15). Catalysed by dihydropteroate synthase: folP.
11) Dihydropteroate => Dihydrofolate. ATP + Dihydropteroate + L-Glutamate <=> ADP + Orthophosphate + Dihydrofolate (R02237, EC 6.3.2.12, 6.3.2.17). Catalysed by dihydrofolate synthase / folylpolyglutamate synthase: folC (EKL02_11335).
12) Dihydrofolate <=> Tetrahydrofolate. Tetrahydrofolate + NAD+ <=> Dihydrofolate + NADH + H+ (R00936, EC 1.5.1.3). Catalysed by dihydrofolate reductase: EKL02_13965. Alternatively: Tetrahydrofolate + NADP+ <=> Dihydrofolate + NADPH + H+ (R00939, EC 1.5.1.3). Catalysed by dihydrofolate reductase: EKL02_13965.

[PreQ1 biosynthesis, GTP => 7-Aminomethyl-7-deazaguanine (module M00988, complete in this genome)]
1) GTP => Formamidopyrimidine nucleoside triphosphate. Reaction R00428 (EKL02_16875), as in step 1 of module M00126.
2) Formamidopyrimidine nucleoside triphosphate => 2,5-Diaminopyrimidine nucleoside triphosphate. Reaction R05046 (EKL02_16875), as in step 2 of module M00126.
3) 2,5-Diaminopyrimidine nucleoside triphosphate => 2,5-Diamino-6-(5'-triphosphoryl-3',4'-trihydroxy-2'-oxopentyl)-amino-4-oxopyrimidine. Reaction R05048 (EKL02_16875), as in step 3 of module M00126.
4) 2,5-Diamino-6-(5'-triphosphoryl-3',4'-trihydroxy-2'-oxopentyl)-amino-4-oxopyrimidine => 7,8-Dihydroneopterin 3'-triphosphate. Reaction R04639 (EKL02_16875), as in step 4 of module M00126.
5) 7,8-Dihydroneopterin 3'-triphosphate => 6-Carboxy-5,6,7,8-tetrahydropterin. 7,8-Dihydroneopterin 3'-triphosphate + H2O <=> 6-Carboxy-5,6,7,8-tetrahydropterin + Acetaldehyde + Triphosphate (R09959, EC 4.1.2.50). Catalysed by 6-pyruvoyltetrahydropterin/6-carboxytetrahydropterin synthase: queD (EKL02_10665).
6) 6-Carboxy-5,6,7,8-tetrahydropterin => 7-Carboxy-7-carbaguanine. 6-Carboxy-5,6,7,8-tetrahydropterin <=> 7-Carboxy-7-carbaguanine + Ammonia (R10002, EC 4.3.99.3). Catalysed by 7-carboxy-7-deazaguanine synthase: queE (EKL02_10670).
7) 7-Carboxy-7-carbaguanine => 7-Cyano-7-carbaguanine. 2 ATP + Ammonia + 7-Carboxy-7-carbaguanine <=> 2 AMP + 2 Diphosphate + 7-Cyano-7-carbaguanine (R09978, EC 6.3.4.20). Catalysed by 7-cyano-7-deazaguanine synthase: queC (EKL02_03450).
8) 7-Cyano-7-carbaguanine => 7-Aminomethyl-7-carbaguanine. 7-Aminomethyl-7-carbaguanine + 2 NADP+ <=> 7-Cyano-7-carbaguanine + 2 NADPH + 2 H+ (R07605, EC 1.7.1.13). Catalysed by 7-cyano-7-deazaguanine reductase: queF (EKL02_03895).

[Molybdenum cofactor biosynthesis, GTP => molybdenum cofactor (module M00880, complete in this genome)]
1) GTP => (8S)-3',8-Cyclo-7,8-dihydroguanosine 5'-triphosphate. GTP + S-Adenosyl-L-methionine + Reduced acceptor <=> (8S)-3',8-Cyclo-7,8-dihydroguanosine 5'-triphosphate + 5'-Deoxyadenosine + L-Methionine + Acceptor (R09394, EC 4.1.99.22). Catalysed by GTP 3',8-cyclase: moaA (EKL02_08580).
2) (8S)-3',8-Cyclo-7,8-dihydroguanosine 5'-triphosphate => Precursor Z. (8S)-3',8-Cyclo-7,8-dihydroguanosine 5'-triphosphate + H2O <=> Precursor Z + Diphosphate (R11372, EC 4.6.1.17). Catalysed by cyclic pyranopterin monophosphate synthase: moaC (EKL02_05260).
3) Precursor Z => Molybdopterin. Precursor Z + 2 Thiocarboxy-[sulfur-carrier protein] <=> Molybdopterin + 2 Sulfur-carrier protein (R09395, EC 2.8.1.12). Catalysed by molybdopterin synthase catalytic subunit: moaE (EKL02_13095).
4) Molybdopterin => Adenylated molybdopterin. ATP + Molybdopterin <=> Diphosphate + Adenylated molybdopterin (R09726, EC 2.7.7.75). Catalysed by molybdopterin adenylyltransferase: EKL02_11865.
5) Adenylated molybdopterin => Molybdoenzyme molybdenum cofactor. Adenylated molybdopterin + Molybdate <=> Molybdoenzyme molybdenum cofactor + AMP + H2O (R09735, EC 2.10.1.1). Catalysed by molybdopterin molybdotransferase: EKL02_12725, EKL02_13105.

[Further reactions]
- GTP => 2,5-Diamino-6-(5-phospho-D-ribosylamino)pyrimidin-4(3H)-one. GTP + 4 H2O <=> Formate + 2,5-Diamino-6-(5-phospho-D-ribosylamino)pyrimidin-4(3H)-one + 2 Orthophosphate (R00425, EC 3.5.4.25). Catalysed by GTP cyclohydrolase II: ribA (EKL02_12285); 3,4-dihydroxy 2-butanone 4-phosphate synthase / GTP cyclohydrolase II: ribB (EKL02_14180).
- 7,8-Dihydroneopterin 3'-triphosphate => 6-Pyruvoyltetrahydropterin. 7,8-Dihydroneopterin 3'-triphosphate <=> 6-Pyruvoyltetrahydropterin + Triphosphate (R04286, EC 4.2.3.12). Catalysed by 6-pyruvoyltetrahydropterin/6-carboxytetrahydropterin synthase: queD.
- 7,8-Dihydroneopterin => 7,8-Dihydroxanthopterin. 7,8-Dihydroneopterin + Oxygen <=> 7,8-Dihydroxanthopterin + Formate + Glycolaldehyde (R11037, EC 1.13.11.81). Catalysed by 7,8-dihydroneopterin aldolase/epimerase/oxygenase: EKL02_00075.
- 7,8-Dihydroneopterin <=> 7,8-Dihydromonapterin (R11073, EC 5.1.99.8). Catalysed by 7,8-dihydroneopterin aldolase/epimerase/oxygenase: EKL02_00075.
- Dihydrofolate <=> Folate. Dihydrofolate + NAD+ <=> Folate + NADH + H+ (R02235, EC 1.5.1.3). Catalysed by dihydrofolate reductase: EKL02_13965.
- Folate => Tetrahydrofolate. Tetrahydrofolate + 2 NAD+ <=> Folate + 2 NADH + 2 H+ (R00937, EC 1.5.1.3). Catalysed by dihydrofolate reductase: EKL02_13965.
- Tetrahydrofolate <=> THF-L-glutamate. ATP + Tetrahydrofolate + L-Glutamate <=> ADP + Orthophosphate + THF-L-glutamate (R00942, EC 6.3.2.17). Catalysed by dihydrofolate synthase / folylpolyglutamate synthase: folC.
- Folate => Tetrahydrofolate. Tetrahydrofolate + 2 NADP+ <=> Folate + 2 NADPH + 2 H+ (R00940, EC 1.5.1.3). Catalysed by dihydrofolate reductase: EKL02_13965.
- Dihydrofolate <=> Folate. Dihydrofolate + NADP+ <=> Folate + NADPH + H+ (R02236, EC 1.5.1.3). Catalysed by dihydrofolate reductase: EKL02_13965.
- 4a-Hydroxytetrahydrobiopterin => Dihydrobiopterin. 4a-Hydroxytetrahydrobiopterin <=> Dihydrobiopterin + H2O (R04734, EC 4.2.1.96). Catalysed by 4a-hydroxytetrahydrobiopterin dehydratase: EKL02_14465.
- 7,8-Dihydrobiopterin => Tetrahydrobiopterin. Tetrahydrobiopterin + NADP+ <=> 7,8-Dihydrobiopterin + NADPH + H+ (R11765, EC 1.5.1.3). Catalysed by dihydrofolate reductase: EKL02_13965.
- Molybdoenzyme molybdenum cofactor => Guanylyl molybdenum cofactor. Molybdoenzyme molybdenum cofactor + GTP <=> Guanylyl molybdenum cofactor + Diphosphate (R11581, EC 2.7.7.77). Catalysed by molybdenum cofactor guanylyltransferase: mobA (EKL02_12730).
- Molybdoenzyme molybdenum cofactor => Cytidylyl molybdenum cofactor. Molybdoenzyme molybdenum cofactor + CTP <=> Cytidylyl molybdenum cofactor + Diphosphate (R11582, EC 2.7.7.76). Catalysed by molybdenum cofactor cytidylyltransferase: EKL02_08505.
- Chorismate => 4-Amino-4-deoxychorismate. Chorismate + L-Glutamine <=> 4-Amino-4-deoxychorismate + L-Glutamate (R01716, EC 2.6.1.85). Catalysed by para-aminobenzoate synthetase / 4-amino-4-deoxychorismate lyase: EKL02_03100.
- 4-Amino-4-deoxychorismate => 4-Aminobenzoate. 4-Amino-4-deoxychorismate <=> 4-Aminobenzoate + Pyruvate (R05553, EC 4.1.3.38). Catalysed by para-aminobenzoate synthetase / 4-amino-4-deoxychorismate lyase: EKL02_03100.
- THF-polyglutamate <=> THF-polyglutamate. ATP + THF-polyglutamate(n) + L-Glutamate <=> ADP + Orthophosphate + THF-polyglutamate(n+1) (R04241, EC 6.3.2.17). Catalysed by dihydrofolate synthase / folylpolyglutamate synthase: folC.

[Modules complete in this genome]
- Tetrahydrofolate biosynthesis, GTP => THF (M00126)
- Molybdenum cofactor biosynthesis, GTP => molybdenum cofactor (M00880)
- PreQ1 biosynthesis, GTP => 7-Aminomethyl-7-deazaguanine (M00988)
